Medicago_truncatula_SEED_model (dengxiao01/model_contorl), a genome-scale metabolic model of Medicago truncatula: subsystems with one or two reactions
The model file names no subsystems; reactions are grouped by the subsystem or pathway that their identifiers have in BiGG, VMH, KEGG or MetaCyc, so a group may be only a fragment of its pathway.

1. pyruvate carboxy lyase acetaldehyde forming, EC 4.1.1.1
   Pyruvate + H+ → CO2 + Acetaldehyde  (cytosol_0)
   Genes: Medtr2g009330.1 or Medtr2g015560.1 or Medtr7g069500.1 or Medtr5g046610.1 or Medtr4g017200.1 or Medtr7g069540.1
Subsystem: pyruvate fermentation to ethanol II

1. Acetyl-CoA:acetyl-CoA C-acetyltransferase, EC 2.3.1.9
   2 Acetyl-CoA ⇌ CoA + Acetoacetyl-CoA  (cytosol_0)
   Genes: Medtr4g134090.2 or Medtr0449s0040.1 or Medtr5g098310.1 or Medtr4g022430.1 or Medtr1g047210.1
2. Acetyl-CoA:acetyl-CoA C-acetyltransferase, EC 2.3.1.9
   2 Acetyl-CoA ⇌ CoA + Acetoacetyl-CoA  (peroxisome_0)
   Genes: Medtr4g134090.2 or Medtr0449s0040.1 or Medtr5g098310.1 or Medtr4g022430.1 or Medtr1g047210.1
Subsystem: Fatty Acid Degradation

1. GTP 7,8-8,9-dihydrolase, EC 3.5.4.16
   H2O + GTP → Formate + H+ + 7,8-Dihydroneopterin 3'-triphosphate  (cytosol_0)
   Genes: Medtr7g055700.1 or Medtr8g012570.1
Subsystem: superpathway of chorismate metabolism

1. S-Adenosyl-L-methionine:L-methionine S-methyltransferase, EC 2.1.1.12
   S-Adenosyl-L-methionine + L-Methionine ⇌ S-Adenosyl-homocysteine + S-Methyl-L-methionine  (cytosol_0)
   Genes: Medtr2g005110.1
Subsystem: S-methyl-L-methionine cycle

1. sn-Glycerol-3-phosphate:NAD+ 2-oxidoreductase, EC 1.1.1.8, 1.1.1.94
   NAD + Glycerol-3-phosphate ⇌ NADH + H+ + Glycerone-phosphate  (cytosol_0)
   Genes: Medtr4g043650.1 or Medtr7g090970.1 or Medtr7g032630.1 or Medtr5g067640.1 or Medtr6g021915.1
2. sn-Glycerol-3-phosphate:NAD+ 2-oxidoreductase, EC 1.1.1.8, 1.1.1.94
   NAD + Glycerol-3-phosphate ⇌ NADH + H+ + Glycerone-phosphate  (stroma_0)
   Genes: Medtr4g043650.1 or Medtr7g090970.1 or Medtr7g032630.1 or Medtr5g067640.1 or Medtr6g021915.1
Subsystem: Glycerophospholipid metabolism

1. Palmitoyl-CoA hydrolase, EC 3.1.2.2, 3.1.2.22
   H2O + Palmitoyl-CoA → CoA + H+ + Palmitate  (peroxisome_0)
   Genes: Medtr7g077400.1 or Medtr8g030920.1
Subsystem: Fatty acid elongation

1. UDP D glucuronate carboxy lyase UDP D apiose forming, EC 4.1.1.-
   H+ + UDPglucuronate → CO2 + UDP-apiose  (cytosol_0)
   Genes: Medtr1g108530.1 or Medtr1g107455.1 or Medtr4g053420.1 or Medtr4g056100.1
2. UTP:1-Phospho-alpha-D-galacturonate uridylyltransferase, EC 2.7.7.-
   PPi + UDPgalacturonate ⇌ UTP + D-Galacturonate 1-phosphate  (cytosol_0)
   Genes: Medtr4g094668.1 or Medtr3g088650.1
Subsystem: Amino sugar and nucleotide sugar metabolism

1. UDPglucose:nicotinate N-glucosyltransferase, EC 2.4.1.196
   UDP-glucose + H+ + Niacin ⇌ UDP + N-Glucosylnicotinate  (cytosol_0)
   Genes: unknown gene
Subsystem: N-glucosylnicotinate metabolism

1. acetyl CoA acetoacetyl CoA C acetyltransferase thioester hydrolysing carboxymethyl forming, EC 2.3.3.10, 4.1.3.5
   H2O + Acetyl-CoA + Acetoacetyl-CoA → CoA + H+ + HMG-CoA  (cytosol_0)
   Genes: Medtr6g089570.1 or Medtr5g011040.1
Subsystem: Synthesis and degradation of ketone bodies

1. 3 4 Dihydroxy L phenylalanine oxygen 4 5 oxidoreductase recyclizing, EC 1.13.11.-, 1.13.11.29
   O2 + L-Dopa → H+ + 4-(L-Alanin-3-yl)-2-hydroxy-cis,cis-muconate 6-semialdehyde  (cytosol_0)
   Genes: Medtr6g064960.1 or Medtr1g077030.1
Subsystem: Tyrosine metabolism

1. L Aspartate 4 semialdehyde hydro lyase adding pyruvate and cyclizing d0, EC 4.2.1.52
   Pyruvate + L-Aspartate4-semialdehyde → 2 H2O + H+ + Dihydrodipicolinate  (stroma_0)
   Genes: Medtr8g036035.1 or Medtr7g075090.1 or Medtr1g088775.1 or Medtr8g036020.1 or Medtr8g036040.1
Subsystem: L-lysine biosynthesis I

1. Pantoate beta alanine ligase AMP forming, EC 6.3.2.1
   ATP + beta-Alanine + Pantoate → PPi + AMP + 2 H+ + PAN  (cytosol_0)
   Genes: Medtr7g058920.1
Subsystem: beta-Alanine metabolism

1. F1 ATPase j0, EC 3.6.3.14, 7.1.2.2
   ADP [mitochondria_0] + Phosphate [mitochondria_0] + 4 H+ [mitochondria_IMMem_0] → H2O [mitochondria_0] + ATP [mitochondria_0] + 3 H+ [mitochondria_0]
   Genes: Medtr0212s0040.1 or (Medtr1g108765.1 or Medtr1g108770.1) or Medtr8g008870.1 or Medtr5g040610.1 or Medtr4g129790.1
Subsystem: ATP biosynthesis

1. S dihydroorotate quinone oxidoreductase m0, EC 1.3.3.1, 1.3.5.2
   S-Dihydroorotate + Ubiquinone-8 → Orotate + Ubiquinol-8  (mitochondria_0)
   Genes: Medtr1g114530.1
Subsystem: superpathway of histidine, purine, and pyrimidine biosynthesis

1. lauroyl CoA hydrolase x0, EC 3.1.2.2
   H2O + Lauroyl-CoA → CoA + H+ + ddca  (peroxisome_0)
   Genes: Medtr7g077400.1 or Medtr8g030920.1
Subsystem: sporopollenin precursors biosynthesis

1. Stearoyl CoA hydrolase x0, EC 3.1.2.2
   H2O + strcoa → CoA + H+ + ocdca  (peroxisome_0)
   Genes: Medtr7g077400.1 or Medtr8g030920.1
Subsystem: Biosynthesis of unsaturated fatty acids

1. sn glycerol 3 phosphate ubiquinone 8 oxidoreductase m0, EC 1.1.5.3, 1.1.99.5
   Glycerol-3-phosphate + Ubiquinone-8 → Glycerone-phosphate + Ubiquinol-8  (mitochondria_0)
   Genes: Medtr1g050720.1 or Medtr1g094185.1
Subsystem: glycerol-3-phosphate to cytochrome bo oxidase electron transfer

1. S methylmethionine homocysteine transmethylase, EC 2.1.1.10
   Homocysteine + S-Methyl-L-methionine → 2 L-Methionine + H+  (cytosol_0)
   Genes: Medtr7g095280.1 or Medtr1g103290.1 or Medtr5g056640.1
Subsystem: L-methionine salvage from L-homocysteine

1. fumarate reductase complex ie FRD involved in anaerobic respiration repressed in aerobic respiration m0, EC 1.3.5.1, 1.3.99.1
   Succinate + Ubiquinone-8 → Fumarate + Ubiquinol-8  (mitochondria_0)
   Genes: Medtr5g020050.1 or (Medtr1g492610.1 or Medtr0018s0260.1) or Medtr3g078310.1
Subsystem: aerobic respiration I (cytochrome c)

1. ATP:D-galactose 1-phosphotransferase, EC 2.7.1.6
   ATP + alpha-D-Galactose → ADP + H+ + D-Galactose 1-phosphate  (mitochondria_0)
   Genes: Medtr8g014530.1 or Medtr8g102460.1 or Medtr6g088795.1 or Medtr5g009000.1
2. Galactowaldenase, EC 5.1.3.2
   UDP-galactose → UDP-glucose  (cytosol_0)
   Genes: Medtr4g134490.2 or Medtr8g096880.1 or Medtr5g009160.1 or Medtr8g099535.1 or Medtr5g009170.1
Subsystem: Galactose metabolism

1. myo Inositol oxygen oxidoreductase, EC 1.13.99.1
   O2 + L-Inositol → H2O + H+ + beta-D-Glucuronic acid  (cytosol_0)
   Genes: Medtr8g015220.1 or Medtr8g102150.1
2. myo Inositol oxygen oxidoreductase n0, EC 1.13.99.1
   O2 + L-Inositol → H2O + H+ + beta-D-Glucuronic acid  (nucleus_0)
   Genes: Medtr8g015220.1 or Medtr8g102150.1
Subsystem: Ascorbate and aldarate metabolism

1. diphosphate beta D fructose 6 phosphate 1 phosphotransferase, EC 2.7.1.90
   PPi + 6-O-phosphonato-beta-D-fructofuranose ⇌ Phosphate + H+ + 1,6-di-O-phosphonato-beta-D-fructofuranose  (cytosol_0)
   Genes: Medtr2g025020.1 or Medtr1g035230.1 or Medtr4g132700.1
2. diphosphate beta D fructose 6 phosphate 1 phosphotransferase d0, EC 2.7.1.90
   PPi + 6-O-phosphonato-beta-D-fructofuranose ⇌ Phosphate + H+ + 1,6-di-O-phosphonato-beta-D-fructofuranose  (stroma_0)
   Genes: Medtr2g025020.1 or Medtr1g035230.1 or Medtr4g132700.1
Subsystem: Fructose and mannose metabolism

1. biotin synthase, EC 2.8.1.6
   2 S-Adenosyl-L-methionine + L-Cysteine + Dethiobiotin → L-Alanine + 2 L-Methionine + BIOT + 2 5'-Deoxyadenosine  (cytosol_0)
   Genes: Medtr5g014820.1
2. biotin synthase m0, EC 2.8.1.6
   2 S-Adenosyl-L-methionine + L-Cysteine + Dethiobiotin → L-Alanine + 2 L-Methionine + BIOT + 2 5'-Deoxyadenosine  (mitochondria_0)
   Genes: Medtr8g103060.1 or (Medtr1g112970.1 or Medtr4g131820.1) or Medtr4g076870.1 or Medtr5g014820.1
Subsystem: biotin biosynthesis I

1. 2-Oxoglutarate dehydrogenase complex, EC 1.2.1.M9, 1.2.4.2, 1.8.1.4
   NAD + CoA + 2-Oxoglutarate ⇌ NADH + CO2 + Succinyl-CoA  (mitochondria_0)
   Genes: Medtr4g123070.1 or (Medtr5g093300.1 or Medtr2g006820.1) or (Medtr7g023770.1 or Medtr1g115340.1)
Subsystem: superpathway of cytosolic glycolysis (plants), pyruvate dehydrogenase and TCA cycle

1. ADPREDUCT-RXN, EC 1.17.4.1
   ADP + 2 H+ + Red-Thioredoxin → H2O + dADP + Ox-Thioredoxin  (cytosol_0)
   Genes: (Medtr3g009480.1 or Medtr8g092510.1) or (Medtr4g117370.1 or Medtr8g469010.1 or Medtr0268s0080.1 or Medtr7g029110.1 or Medtr1g050472.1)
2. GDPREDUCT-RXN, EC 1.17.4.1
   GDP + 2 H+ + Red-Thioredoxin → H2O + dGDP + Ox-Thioredoxin  (cytosol_0)
   Genes: (Medtr3g009480.1 or Medtr8g092510.1) or (Medtr4g117370.1 or Medtr8g469010.1 or Medtr0268s0080.1 or Medtr7g029110.1 or Medtr1g050472.1)
Subsystem: superpathway of purine nucleotides de novo biosynthesis II

1. CDPREDUCT-RXN, EC 1.17.4.1
   2 H+ + CDP + Red-Thioredoxin → H2O + dCDP + Ox-Thioredoxin  (cytosol_0)
   Genes: (Medtr3g009480.1 or Medtr8g092510.1) or (Medtr4g117370.1 or Medtr8g469010.1 or Medtr0268s0080.1 or Medtr7g029110.1 or Medtr1g050472.1)
2. UDPREDUCT-RXN, EC 1.17.4.1
   UDP + 2 H+ + Red-Thioredoxin → H2O + dUDP + Ox-Thioredoxin  (cytosol_0)
   Genes: (Medtr3g009480.1 or Medtr8g092510.1) or (Medtr4g117370.1 or Medtr8g469010.1 or Medtr0268s0080.1 or Medtr7g029110.1 or Medtr1g050472.1)
Subsystem: pyrimidine deoxyribonucleotides de novo biosynthesis III

1. CYSPH-RXN, EC 2.5.1.-
   L-Cysteine + O-Phospho-L-homoserine ⇌ Phosphate + (2R)-2-azaniumyl-4-{[(2R)-2-azaniumyl-2-carboxylatoethyl]sulfanyl}butanoate  (cytosol_0)
   Genes: Medtr6g012730.1 or Medtr7g011230.1
2. CYSPH-RXN, EC 2.5.1.-
   L-Cysteine + O-Phospho-L-homoserine ⇌ Phosphate + (2R)-2-azaniumyl-4-{[(2R)-2-azaniumyl-2-carboxylatoethyl]sulfanyl}butanoate  (stroma_0)
   Genes: Medtr6g012730.1 or Medtr7g011230.1
Subsystem: L-methionine biosynthesis II (plants)

1. ferredoxin nitrite reductase d0, EC 1.7.7.1
   8 H+ + Nitrite + 6 Reduced-ferredoxins → 2 H2O + NH3 + 6 Oxidized-ferredoxins  (stroma_0)
   Genes: Medtr4g086020.1
Subsystem: nitrate reduction II (assimilatory)

1. ferredoxin dependent glutamate synthase d0, EC 1.4.7.1
   2 L-Glutamate + 2 Oxidized-ferredoxins ⇌ 2-Oxoglutarate + L-Glutamine + 2 H+ + 2 Reduced-ferredoxins  (stroma_0)
   Genes: Medtr7g089970.1
2. ferredoxin dependent glutamate synthase m0, EC 1.4.7.1
   2 L-Glutamate + 2 Oxidized-ferredoxins ⇌ 2-Oxoglutarate + L-Glutamine + 2 H+ + 2 Reduced-ferredoxins  (mitochondria_0)
   Genes: Medtr7g089970.1
Subsystem: superpathway of ammonia assimilation (plants)

1. mannokinase_m0, EC 2.7.1.7
   ATP + MANNOSE → ADP + H+ + D-mannose-6-phosphate  (mitochondria_0)
   Genes: Medtr8g014530.1 or Medtr8g102460.1 or Medtr6g088795.1 or Medtr5g009000.1
Subsystem: mannitol degradation II

1. phosphate oxaloacetate carboxy lyase phosphorylating, EC 4.1.1.31
   Phosphate + Oxaloacetate ⇌ Phosphoenolpyruvate + H2CO3  (cytosol_0)
   Genes: Medtr8g463920.2 or Medtr0002s0890.1 or Medtr2g092930.1 or Medtr4g079860.1
Subsystem: mixed acid fermentation

1. pyridoxal 5 phosphate synthase glutamine hydrolyzing, EC 4.3.3.6
   L-Glutamine + ribose-5-phosphate + Glyceraldehyde3-phosphate → 3 H2O + Phosphate + Pyridoxal phosphate + L-Glutamate + H+  (cytosol_0)
   Genes: Medtr4g015590.1 or Medtr2g017520.1
2. pyridoxal 5 phosphate synthase glutamine hydrolyzing n0, EC 4.3.3.6
   L-Glutamine + ribose-5-phosphate + Glyceraldehyde3-phosphate → 3 H2O + Phosphate + Pyridoxal phosphate + L-Glutamate + H+  (nucleus_0)
   Genes: Medtr4g015590.1 or Medtr2g017520.1
Subsystem: pyridoxal 5'-phosphate biosynthesis II

1. RXN-2762, EC 2.1.1.-
   S-Adenosyl-L-methionine + 2-Methyl-6-solanyl-1,4-benzoquinol → S-Adenosyl-homocysteine + H+ + Plastoquinol-9  (stroma_0)
   Genes: Medtr1g076570.1
Subsystem: plastoquinol-9 biosynthesis I

1. RXN-7401, EC 2.7.7.37
   UTP + beta-L-Arabinose 1-phosphate ⇌ PPi + UDP-L-ARABINOSE  (cytosol_0)
   Genes: Medtr4g094668.1 or Medtr3g088650.1
Subsystem: UDP-beta-L-arabinose biosynthesis II (from beta-L-arabinose)

1. RXN-7568, EC 2.5.1.-
   2 H+ + 1-4-Dihydroxy-2-naphthoate + Phytyl diphosphate → CO2 + PPi + 2-[(2E,7R,11R)-3,7,11,15-tetramethylhexadec-2-en-1-yl]naphthalene-1,4-diol  (stroma_0)
   Genes: unknown gene
2. RXN-7569, EC 2.1.1.329
   S-Adenosyl-L-methionine + 2-[(2E,7R,11R)-3,7,11,15-tetramethylhexadec-2-en-1-yl]naphthalene-1,4-diol → S-Adenosyl-homocysteine + 3 H+ + Phytonadiol  (stroma_0)
   Genes: Medtr5g033700.1
Subsystem: phylloquinol biosynthesis

1. RXN-7652, EC 1.14.13.21
   NADPH + O2 + H+ + 4',5,7-trihydroxyflavan-4-one → H2O + NADP + Eriodictyol  (cytosol_0)
   Genes: Medtr3g025230.1 or Medtr3g025260.1 or Medtr3g024520.1 or Medtr4g109470.1
Subsystem: luteolin biosynthesis

1. RXN-8442, EC 2.4.2.-
   H+ + Niacin + D-ribulose 1-phosphate ⇌ Phosphate + Nicotinate D-ribonucleoside  (cytosol_0)
   Genes: Medtr4g094805.1 or Medtr5g017050.1
Subsystem: pyridine nucleotide cycling (plants)

1. RXN-9802, EC 1.1.1.-
   NADP + 16-Hydroxypalmitate ⇌ NADPH + H+ + 16-Oxo-palmitate  (cytosol_0)
   Genes: Medtr8g016320.1 or Medtr2g100070.1
2. RXN-9803, EC 1.2.1.-
   H2O + NADP + 16-Oxo-palmitate ⇌ NADPH + 2 H+ + 1,16-hexadecanedioate  (cytosol_0)
   Genes: unknown gene
Subsystem: cutin biosynthesis

1. E 4 hydroxy 3 methylbut 2 enyl diphosphate synthase d0, EC 1.17.7.1
   2 H+ + 2-C-methyl-D-erythritol2-4-cyclodiphosphate + 2 Reduced-ferredoxins → H2O + 1-Hydroxy-2-methyl-2-butenyl 4-diphosphate + 2 Oxidized-ferredoxins  (stroma_0)
   Genes: Medtr2g094160.2
Subsystem: methylerythritol phosphate pathway II

1. RXNQT-4300
   NAD + Glycine + L-Cysteine → 3 H2O + L-Alanine + Nicotinamide + 2-carboxylate-4-methyl-5-beta-(ethyl adenosine 5-diphosphate) thiazole  (stroma_0)
   Genes: (Medtr4g081130.1 or Medtr1g105480.1) or (Medtr4g081130.1 or Medtr1g105480.1)
2. RXNQT-4301
   H2O + 2-carboxylate-4-methyl-5-beta-(ethyl adenosine 5-diphosphate) thiazole → CO2 + AMP + H+ + 4-Methyl-5--2-phosphoethyl-thiazole  (stroma_0)
   Genes: (Medtr4g081130.1 or Medtr1g105480.1) or (Medtr4g081130.1 or Medtr1g105480.1)
Subsystem: thiazole biosynthesis III (eukaryotes)

1. SULFITE-REDUCTASE-FERREDOXIN-RXN, EC 1.8.7.1
   3 H2O + H2S + 6 Oxidized-ferredoxins ⇌ 6 H+ + Sulfite + 6 Reduced-ferredoxins  (cytosol_0)
   Genes: Medtr4g077190.1
2. SULFITE-REDUCTASE-FERREDOXIN-RXN, EC 1.8.7.1
   3 H2O + H2S + 6 Oxidized-ferredoxins ⇌ 6 H+ + Sulfite + 6 Reduced-ferredoxins  (stroma_0)
   Genes: Medtr4g077190.1
Subsystem: assimilatory sulfate reduction II

1. deoxyribokinase, EC 2.7.1.15
   ATP + beta-D-Ribofuranose → ADP + H+ + ribose-5-phosphate  (cytosol_0)
   Genes: unknown gene
2. deoxyribokinase_d0, EC 2.7.1.15
   ATP + beta-D-Ribofuranose → ADP + H+ + ribose-5-phosphate  (stroma_0)
   Genes: unknown gene
Subsystem: ribose phosphorylation

1. sucrose UDP glucosyltransferase, EC 2.4.1.13
   UDP-glucose + FRUCTOSE ⇌ UDP + Sucrose  (cytosol_0)
   Genes: Medtr4g124660.2 or Medtr1g088170.1 or Medtr7g108930.1 or Medtr6g478000.1 or Medtr3g064610.1 or Medtr5g076830.1 or Medtr2g044070.2
2. sucrose UDP glucosyltransferase d0, EC 2.4.1.13
   UDP-glucose + FRUCTOSE ⇌ UDP + Sucrose  (stroma_0)
   Genes: Medtr4g124660.2 or Medtr1g088170.1 or Medtr7g108930.1 or Medtr6g478000.1 or Medtr3g064610.1 or Medtr5g076830.1 or Medtr2g044070.2
Subsystem: sucrose degradation II (sucrose synthase)

1. 5 deoxyadenosine phosphorylase
   Phosphate + H+ + 5'-Deoxyadenosine ⇌ Adenine + 5-Deoxyribose-1-phosphate  (cytosol_0)
   Genes: unknown gene
Subsystem: 5'-deoxyadenosine degradation I